EMBL GEMs Bradyrhizobium elkanii USDA 76: Mannan Metabolism
Organism: Bradyrhizobium elkanii USDA 76
3 reactions and 1 gene.
The model file names no subsystems; reactions are grouped by the subsystem or pathway that their identifiers have in BiGG, VMH, KEGG or MetaCyc, so a group may be only a fragment of its pathway.

reaction | equation | compartment | EC | gene rule | PMID
MANA3: Mannase | H2O + Mannotetraose → D-Mannose + Mannotriose (beta-1,4) | cytosol | - | WP_018269334.1 | -
MANA2: Mannase | H2O + Mannotriose (beta-1,4) → D-Mannose + Mannobiose (beta-1,4) | cytosol | - | WP_018269334.1 | -
MANA1: Mannase | H2O + Mannobiose (beta-1,4) → 2 D-Mannose | cytosol | - | WP_018269334.1 | -